SRR9221955.asm1 (Gibbons-Lab/2021_microbiome_course_data): Redox Metabolism
Organism: an organism or community that the file does not name
4 reactions and 4 genes.
The model file names no subsystems; reactions are grouped by the subsystem or pathway that their identifiers have in BiGG, VMH, KEGG or MetaCyc, so a group may be only a fragment of its pathway.

1. Aldehyde dehydrogenase  formaldehyde  NAD, EC 1.2.1.46
   Formaldehyde + H2O + NAD+ => Formate + 2 H+ + NADH  (cytosol)
   Genes: k79_56_101

2. Nitronate Monooxygenase
   Ethanolamine + Reduced FMN + O2 => Acetaldehyde + FMN C17H19N4O9P + Nitrite + 6 H+  (cytosol)
   Genes: k79_179_121

3. CMCBTFL
   Carboxymycobactin T (R=8 carbon, final carbon is carboxyl group) [cytosol] + Iron (Fe3+) [extracellular space] => Iron(III) chelated carboxymycobactin T (R=8 carbon, final carbon is carboxyl group) [cytosol]
   Genes: k79_139_19 and k79_27_15

4. CMCBTFU
   Iron(III) chelated carboxymycobactin T (R=8 carbon, final carbon is carboxyl group) => Carboxymycobactin T (R=8 carbon, final carbon is carboxyl group) + Iron (Fe3+) + H+  (cytosol)
   Genes: k79_139_19 and k79_27_15